Selenocompound metabolism in Gardnerella vaginalis 0288E
Subsystem of 698952.3 (emmamglass/bacterialvaginosis_interactions), a genome-scale metabolic model of Gardnerella vaginalis 0288E. It holds 4 reactions and 10 genes.
The model file names no subsystems; reactions are grouped by the subsystem or pathway that their identifiers have in BiGG, VMH, KEGG or MetaCyc, so a group may be only a fragment of its pathway.
The model names genes by KEGG entries, such as gvg:HMPREF0421_20118. These are probably homologs, not this organism's own genes.

- Selenite + 3 NADPH + 4 H+ ⇌ Selenide + 3 H2O + 3 NADP in the cytosol. Hydrogen selenide:NADP+ oxidoreductase (EC 1.8.1.-, 1.8.1.9), encoded by gvg:HMPREF0421_20118 or cmr:Cycma_1744 or tvo:TVG1183005 or tsm:ASU32_13775.
- Methylselenic acid + 2 NADPH + 3 H+ ⇌ Methaneselenol + 2 H2O + 2 NADP in the cytosol. methaneselenol:NADP+ oxidoreductase (EC 1.8.1.9), encoded by gvg:HMPREF0421_20118 or cmr:Cycma_1744 or tvo:TVG1183005 or tsm:ASU32_13775.
- Selenate + ATP ⇌ PPi + Adenylylselenate in the cytosol. ATP:selenate adenylyltransferase (EC 2.7.7.4), encoded by abq:ABAZ39_06030 or rpe:RPE_1761 or azt:TSH58p_03810 or gak:X907_0578.
- 5-Methyltetrahydropteroyltri-L-glutamate + Selenohomocysteine ⇌ Tetrahydropteroyltri-L-glutamate + Selenomethionine in the cytosol. 5-methyltetrahydropteroyltri-L-glutamate:L-selenohomocysteine Se-methyltransferase (EC 2.1.1.13, 2.1.1.14), encoded by gvh:HMPREF9231_0819 or daa:AKL17_2636.

Genes: gvg:HMPREF0421_20118, cmr:Cycma_1744, tvo:TVG1183005, tsm:ASU32_13775, abq:ABAZ39_06030, rpe:RPE_1761, azt:TSH58p_03810, gak:X907_0578, gvh:HMPREF9231_0819, daa:AKL17_2636